iCHOv1 (SBRG/bigg_models_data): COA SYNTHESIS
Organism: an organism or community that the file does not name
18 reactions and 7 genes.

reaction | equation | compartment | EC | gene rule | PMID
pantothenate kinase | ATP(4-) + (R)-Pantothenate -> H+ + ADP(3-) + D-4'-Phosphopantothenate | cytosol | 2.7.1.33 | (100768771) or (100768798) or (100767141) | -
phosphopantothenate-cysteine ligase | ATP(4-) + L-cysteine + D-4'-Phosphopantothenate -> H+ + AMP(2-) + Diphosphate(3-) + N-((R)-4-Phosphopantothenoyl)-L-cysteine | cytosol | 6.3.2, 6.3.2.5 | 100768962 | -
phosphopantothenoylcysteine decarboxylase | H+ + N-((R)-4-Phosphopantothenoyl)-L-cysteine -> CO2 + Pantetheine 4'-phosphate | cytosol | 4.1.1.36 | 100766343 | -
Phosphopantetheine adenylyltransferase (EC 2.7.7.3) | H+ + ATP(4-) + Pantetheine 4'-phosphate -> Diphosphate(3-) + Dephospho-CoA | cytosol | - | 100757898 | -
dephospho-CoA kinase | ATP(4-) + Dephospho-CoA -> H+ + CoA + ADP(3-) | cytosol | 2.7.1.24 | 100757898 | -
Dephospho-CoA nucleotidohydrolase Pantothenate and CoA biosynthesis EC:3.6.1.9 | H2O + Dephospho-CoA -> 2 H+ + AMP(2-) + Pantetheine 4'-phosphate | cytosol | 3.6.1.9 | - | -
(R)-4-Phosphopantothenate:L-cysteine ligase EC:6.3.2.5 | L-cysteine + CTP + D-4'-Phosphopantothenate -> H+ + Diphosphate(3-) + CMP + N-((R)-4-Phosphopantothenoyl)-L-cysteine | cytosol | - | - | -
pantothenate kinase (mitochondrial) | ATP(4-) + (R)-Pantothenate -> H+ + ADP(3-) + D-4'-Phosphopantothenate | mitochondrion | 2.7.1.33 | 100773397 | -
Pyrophasphatase (dephospho-CoA, extracellular) | H2O + Dephospho-CoA -> 2 H+ + AMP(2-) + Pantetheine 4'-phosphate | extracellular space | 3.6.1.9 | - | -
Phosphatase, Extracellular | H2O + Pantetheine 4'-phosphate -> phosphate + pantetheine | extracellular space | 3.1.3.- | - | -
ATP:pantothenate 4-phosphotransferase Pantothenate and CoA biosynthesis EC:2.7.1.33 | ATP(4-) + pantetheine -> H+ + ADP(3-) + Pantetheine 4'-phosphate | mitochondrion | 2.7.1.33, 2.7.1.34 | - | -
ATP:pantetheine-4-phosphate adenylyltransferase Pantothenate and CoA biosynthesis EC:2.7.7.3 | H+ + ATP(4-) + Pantetheine 4'-phosphate -> Diphosphate(3-) + Dephospho-CoA | mitochondrion | - | - | -
ATP:dephospho-CoA 3-phosphotransferase Pantothenate and CoA biosynthesis EC:2.7.1.24 | ATP(4-) + Dephospho-CoA -> H+ + CoA + ADP(3-) | mitochondrion | - | - | -
N-[(R)-4-Phosphopantothenoyl]-L-cysteine carboxy-lyase Pantothenate and CoA biosynthesis EC:4.1.1.36 | H+ + N-((R)-4-Phosphopantothenoyl)-L-cysteine <-> CO2 + Pantetheine 4'-phosphate | mitochondrion | 4.1.1.36 | - | -
N-((R)-Pantothenoyl)-L-cysteine carboxy-lyase Pantothenate and CoA biosynthesis EC:4.1.1.30 | H+ + N-[(R)-pantothenoyl]-L-cysteinate <-> CO2 + pantetheine | cytosol | 4.1.1.30 | - | -
ATP:pantothenate 4-phosphotransferase Pantothenate and CoA biosynthesis EC:2.7.1.33 | ATP(4-) + pantetheine -> H+ + ADP(3-) + Pantetheine 4'-phosphate | cytosol | - | - | -
[Acyl-carrier-protein] 4-pantetheine-phosphohydrolase Pantothenate and CoA biosynthesis EC:3.1.4.14 | H2O + acyl carrier protein -> Pantetheine 4'-phosphate + Apo-ACP | cytosol | 3.1.4.14 | - | -
CoA:apo-[acyl-carrier-protein] pantetheinephosphotransferase Pantothenate and CoA biosynthesis EC:2.7.8.7 | CoA + Apo-ACP -> adenosine 3',5'-bismonophosphate(4-) + acyl carrier protein | cytosol | 2.7.8.7 | - | -